One subsystem of v4.1.2 (Halion1/dFBA-Y.lipo), a genome-scale metabolic model of Yarrowia lipolytica: 3 reactions and 2 genes.

- H+ + NADH + oxygen + squalene => (S)-2,3-epoxysqualene + H2O + NAD in the endoplasmic reticulum. squalene epoxidase (NAD) (EC 1.14.14.17), encoded by YALI0E15730g. PMID 10622712. Reaction included due to orthology and bidirectional BLAST with S. cerevisiae gene, added by getModelFromHomology
- H+ + NADPH + oxygen + squalene => (S)-2,3-epoxysqualene + H2O + NADP(+) in the endoplasmic reticulum. squalene epoxidase (NADP) (EC 1.14.14.17), encoded by YALI0E15730g. PMID 10622712. KEGG R02874. Reaction included due to orthology and bidirectional BLAST with S. cerevisiae gene, added by getModelFromHomology
- 2 farnesyl diphosphate + H+ + NADPH => 2 diphosphate + NADP(+) + squalene in the cytoplasm. squalene synthase (EC 2.5.1.21), encoded by YALI0A10076g. KEGG R06223. Reaction included due to orthology and bidirectional BLAST with S. cerevisiae gene, added by getModelFromHomology

Genes: YALI0E15730g, YALI0A10076g

Subsystem: Sesquiterpenoid and triterpenoid biosynthesis